AGORA 1.03 Stoquefichus massiliensis AP9: Plant polysaccharide degradation
Organism: Stoquefichus massiliensis AP9
5 reactions and 2 genes.

reaction | equation | compartment | EC | gene rule | PMID
Alpha-galactosidase (EC 3.2.1.22) | H2O + mannotriose (beta-1,4) ⇌ D-Galactose + Melibiose | cytosol | - | g.208018.CDS.2978 | -
a-galactosidase (stachyose) | H2O + Stachyose ⇌ D-Galactose + Raffinose | cytosol | - | g.208018.CDS.2978 | -
Raffinose galactohydrolase | H2O + Raffinose → D-Galactose + Sucrose | cytosol | 3.2.1, 3.2.1.22 | g.208018.CDS.2978 | -
sucrose hydrolyzing enzyme | H2O + Sucrose → D-Fructose + D-glucose | cytosol | 2.4.1.10, 2.4.1.4, 2.4.1.9 | g.208018.CDS.566 | -
a-galactosidase (melibiose) | H2O + Melibiose → D-Galactose + D-glucose | cytosol | 3.2.1.22 | g.208018.CDS.2978 | -

Genes: g.208018.CDS.2978, g.208018.CDS.566